Inositol phosphate metabolism in Salmonella enterica subsp enterica serovar Enteritidis str CDC 2010K 1795
Subsystem of AGORA2 Salmonella enterica subsp enterica serovar Enteritidis str CDC 2010K 1795, a genome-scale metabolic model of Salmonella enterica subsp enterica serovar Enteritidis str CDC 2010K 1795, version 2.01. It holds 3 reactions and 1 gene.

- Water + 1D-myo-inositol 1-phosphate(2-) → myo-inositol + hydrogenphosphate in the cytosol. Myo-Inositol 1-Phosphatase (EC 3.1.3.25), encoded by SEEE1795_RS27070. Rhea 27673; KEGG R01185; MetaNetX MNXR101570.
- Water + 1D-myo-inositol 3-phosphate(2-) → myo-inositol + hydrogenphosphate in the cytosol. Myo-Inositol 3-Phosphatase (EC 3.1.3.25), encoded by SEEE1795_RS27070. Rhea 30742; KEGG R01187; MetaNetX MNXR101574.
- Water + 1D-myo-inositol 4-phosphate(2-) → myo-inositol + hydrogenphosphate in the cytosol. Myo-Inositol 4-Phosphatase (EC 3.1.3.25), encoded by SEEE1795_RS27070. Rhea 30738; KEGG R01186; MetaNetX MNXR101579.